# Microbial metabolism in diverse environments - Chloracidobacterium sp. MS 40/45 (part 2 of 2)
KEGG pathway chlo01120
Organism: Chloracidobacterium sp. MS 40/45 (Prokaryotes > Bacteria > Acidobacteriota > Chloracidobacterium)
Projected from a reference pathway through KEGG orthologs, so not all of it need apply to this organism.

[Further reactions]
* Pyruvate <=> Acetyl-CoA. Pyruvate + CoA + NAD+ <=> Acetyl-CoA + CO2 + NADH + H+ (R00209, EC 1.2.1.104). Catalysed by pyruvate dehydrogenase E1 component: aceE (J8C02_05650); dihydrolipoyl dehydrogenase: lpdA (J8C02_10980); pyruvate dehydrogenase E2 component (dihydrolipoyllysine-residue acetyltransferase): sucB (J8C02_03630).
* (S)-3-Hydroxybutanoyl-CoA <=> Acetoacetyl-CoA. (S)-3-Hydroxybutanoyl-CoA + NADP+ <=> Acetoacetyl-CoA + NADPH + H+ (R01976, EC 1.1.1.157). Catalysed by 3-hydroxybutyryl-CoA dehydrogenase: J8C02_01400, J8C02_12975.
* L-Glutamate <=> L-Glutamine. 2 L-Glutamate + 2 Oxidized ferredoxin <=> L-Glutamine + 2-Oxoglutarate + 2 Reduced ferredoxin + 2 H+ (R00021, EC 1.4.7.1). Catalysed by glutamate synthase (ferredoxin): gltB (J8C02_06370).
* L-Glutamate <=> 2-Oxoglutarate. L-Glutamate + NAD+ + H2O <=> 2-Oxoglutarate + Ammonia + NADH + H+ (R00243, EC 1.4.1.3). Catalysed by glutamate dehydrogenase (NAD(P)+): J8C02_10235, J8C02_12390.
* 2-Oxoglutarate <=> Succinyl-CoA. 2-Oxoglutarate + CoA + NAD+ <=> Succinyl-CoA + CO2 + NADH + H+ (R08549, EC 1.2.1.105). Catalysed by dihydrolipoyl dehydrogenase: lpdA.
* 4-Aminobutanoate <=> Succinate semialdehyde. 4-Aminobutanoate + 2-Oxoglutarate <=> Succinate semialdehyde + L-Glutamate (R01648, EC 2.6.1.19). Catalysed by 4-aminobutyrate aminotransferase: J8C02_01235.
* L-Glutamate <=> L-Glutamyl-tRNA(Glu). tRNA(Glu) + L-Glutamate + ATP <=> L-Glutamyl-tRNA(Glu) + Diphosphate + AMP (R05578, EC 6.1.1.17). Catalysed by glutamyl-tRNA synthetase: J8C02_03795.
* L-Glutamyl-tRNA(Glu) <=> (S)-4-Amino-5-oxopentanoate. L-Glutamyl-tRNA(Glu) + NADPH + H+ <=> (S)-4-Amino-5-oxopentanoate + tRNA(Glu) + NADP+ (R04109, EC 1.2.1.70). Catalysed by glutamyl-tRNA reductase: J8C02_07390, J8C02_13060.
* (S)-4-Amino-5-oxopentanoate <=> 5-Aminolevulinate. 5-Aminolevulinate <=> (S)-4-Amino-5-oxopentanoate (R02272, EC 5.4.3.8). Catalysed by glutamate-1-semialdehyde 2,1-aminomutase: hemL (J8C02_04275).
* 5-Aminolevulinate <=> Porphobilinogen. 2 5-Aminolevulinate <=> Porphobilinogen + 2 H2O (R00036, EC 4.2.1.24). Catalysed by porphobilinogen synthase: hemB (J8C02_10595).
* Porphobilinogen <=> Hydroxymethylbilane. 4 Porphobilinogen + H2O <=> Hydroxymethylbilane + 4 Ammonia (R00084, EC 2.5.1.61). Catalysed by hydroxymethylbilane synthase: hemC (J8C02_02160).
* Hydroxymethylbilane <=> Uroporphyrinogen III. Hydroxymethylbilane <=> Uroporphyrinogen III + H2O (R03165, EC 4.2.1.75). Catalysed by uroporphyrinogen III methyltransferase / synthase: J8C02_06265.
* Uroporphyrinogen III <=> Precorrin 2. 2 S-Adenosyl-L-methionine + Uroporphyrinogen III <=> 2 S-Adenosyl-L-homocysteine + Precorrin 2 (R03194, EC 2.1.1.107). Catalysed by uroporphyrinogen III methyltransferase / synthase: J8C02_06265.
* Isocitrate <=> 2-Oxoglutarate. Isocitrate + NAD+ <=> 2-Oxoglutarate + CO2 + NADH + H+ (R00709, EC 1.1.1.41). Catalysed by isocitrate dehydrogenase (NAD+): J8C02_14575.
* 3-Phospho-D-glycerate <=> 3-Phosphonooxypyruvate. 3-Phospho-D-glycerate + NAD+ <=> 3-Phosphonooxypyruvate + NADH + H+ (R01513, EC 1.1.1.95). Catalysed by D-3-phosphoglycerate dehydrogenase / 2-oxoglutarate reductase: J8C02_04340.
* D-Fructose 6-phosphate <=> D-Fructose 1,6-bisphosphate. Diphosphate + D-Fructose 6-phosphate <=> Orthophosphate + D-Fructose 1,6-bisphosphate (R00764, EC 2.7.1.90). Catalysed by ATP-dependent phosphofructokinase / diphosphate-dependent phosphofructokinase: J8C02_09295.
* D-Ribose 5-phosphate <=> 5-Phospho-alpha-D-ribose 1-diphosphate. ATP + D-Ribose 5-phosphate <=> AMP + 5-Phospho-alpha-D-ribose 1-diphosphate (R01049, EC 2.7.6.1). Catalysed by ribose-phosphate pyrophosphokinase: J8C02_08100.
* L-Serine <=> O-Acetyl-L-serine. L-Serine + Acetyl-CoA <=> O-Acetyl-L-serine + CoA (R00586, EC 2.3.1.30). Catalysed by serine O-acetyltransferase: J8C02_10075.
* Hydrogen sulfide + O-Acetyl-L-serine <=> Acetate + L-Cysteine. O-Acetyl-L-serine + Hydrogen sulfide <=> L-Cysteine + Acetate (R00897, EC 2.5.1.47). Catalysed by cysteine synthase: J8C02_03800.
* L-Serine <=> 5,10-Methylenetetrahydromethanopterin. L-Serine + 5,6,7,8-Tetrahydromethanopterin <=> 5,10-Methylenetetrahydromethanopterin + Glycine + H2O (R09099, EC 2.1.2.1). Catalysed by glycine hydroxymethyltransferase: J8C02_05785.
* 2-Phospho-D-glycerate <=> 3-Phospho-D-glycerate (R01518, EC 5.4.2.11). Catalysed by 2,3-bisphosphoglycerate-dependent phosphoglycerate mutase: J8C02_09920.
* alpha-D-Glucose 6-phosphate <=> beta-D-Fructose 6-phosphate (R02740, EC 5.3.1.9). Catalysed by transaldolase / glucose-6-phosphate isomerase: J8C02_06295.
* Homogentisate <=> 4-Maleylacetoacetate. Homogentisate + Oxygen <=> 4-Maleylacetoacetate (R02519, EC 1.13.11.5). Catalysed by homogentisate 1,2-dioxygenase: J8C02_08740.
* 4-Hydroxybenzoate <=> Phenol. 4-Hydroxybenzoate <=> Phenol + CO2 (R01238, EC 4.1.1.61). Catalysed by flavin prenyltransferase: J8C02_08430.
* D-Gluconic acid <=> 6-Phospho-D-gluconate. ATP + D-Gluconic acid <=> ADP + 6-Phospho-D-gluconate (R01737, EC 2.7.1.12). Catalysed by gluconokinase: J8C02_05980.
* 2-Dehydro-3-deoxy-D-gluconate <=> (4S)-4,6-Dihydroxy-2,5-dioxohexanoate. 2-Dehydro-3-deoxy-D-gluconate + NAD+ <=> (4S)-4,6-Dihydroxy-2,5-dioxohexanoate + NADH + H+ (R01542, EC 1.1.1.127). Catalysed by 2-dehydro-3-deoxy-D-gluconate 5-dehydrogenase: J8C02_13205.
* 3-Hydroxypimeloyl-CoA <=> 3-Oxopimeloyl-CoA. 3-Hydroxypimeloyl-CoA + NAD+ <=> 3-Oxopimeloyl-CoA + NADH + H+ (R05305, EC 1.1.1.35). Catalysed by 3-hydroxyacyl-CoA dehydrogenase / enoyl-CoA hydratase / 3-hydroxybutyryl-CoA epimerase: J8C02_11415; 3-hydroxyacyl-CoA dehydrogenase: J8C02_07150.
* 3-Oxopimeloyl-CoA <=> Glutaryl-CoA. 3-Oxopimeloyl-CoA + CoA <=> Glutaryl-CoA + Acetyl-CoA (R05586, EC 2.3.1.16). Catalysed by acetyl-CoA acyltransferase: J8C02_07160.
* Ammonia <=> L-Glutamine. ATP + L-Glutamate + Ammonia <=> ADP + Orthophosphate + L-Glutamine (R00253, EC 6.3.1.2). Catalysed by glutamine synthetase: glnA (J8C02_09815).
* 3'-Phosphoadenylyl sulfate <=> Adenylyl sulfate. 3'-Phosphoadenylyl sulfate + H2O <=> Adenylyl sulfate + Orthophosphate (R00508, EC 3.1.3.7). Catalysed by 3'(2'), 5'-bisphosphate nucleotidase: J8C02_05775; bifunctional oligoribonuclease and PAP phosphatase NrnA: J8C02_03025.
* O-Succinyl-L-homoserine + Hydrogen sulfide <=> L-Homocysteine + Succinate (R01288, EC 2.5.1.48). Catalysed by cystathionine gamma-synthase: J8C02_00060.
* D-Glucose 1-phosphate <=> UDP-glucose. UTP + D-Glucose 1-phosphate <=> Diphosphate + UDP-glucose (R00289, EC 2.7.7.9). Catalysed by UTP--glucose-1-phosphate uridylyltransferase: galU (J8C02_04245).
* UDP-glucose <=> UDP-glucuronate. UDP-glucose + H2O + 2 NAD+ <=> UDP-glucuronate + 2 NADH + 2 H+ (R00286, EC 1.1.1.22). Catalysed by UDPglucose 6-dehydrogenase: J8C02_08560.
* Ethanol <=> Acetaldehyde. Ethanol + NAD+ <=> Acetaldehyde + NADH + H+ (R00754, EC 1.1.1.1). Catalysed by alcohol dehydrogenase, propanol-preferring: adhP (J8C02_08125).
* D-Fructose 1-phosphate <=> Glycerone phosphate. D-Fructose 1-phosphate <=> Glycerone phosphate + D-Glyceraldehyde (R02568, EC 4.1.2.13). Catalysed by fructose-bisphosphate aldolase, class I: J8C02_08530.
* beta-D-Glucose <=> D-Glucono-1,5-lactone. beta-D-Glucose + NAD+ <=> D-Glucono-1,5-lactone + NADH + H+ (R01520, EC 1.1.1.47). Catalysed by glucose 1-dehydrogenase: J8C02_12575.
* beta-D-Glucose <=> D-Glucono-1,5-lactone. beta-D-Glucose + NADP+ <=> D-Glucono-1,5-lactone + NADPH + H+ (R01521, EC 1.1.1.47). Catalysed by glucose 1-dehydrogenase: J8C02_12575.
* beta-D-Glucose <=> beta-D-Glucose 6-phosphate. ATP + beta-D-Glucose <=> ADP + beta-D-Glucose 6-phosphate (R01600, EC 2.7.1.2). Catalysed by glucokinase: glk (J8C02_05985).
* beta-D-Glucose <=> beta-D-Glucose 6-phosphate. Polyphosphate + beta-D-Glucose <=> Polyphosphate + beta-D-Glucose 6-phosphate (R02187, EC 2.7.1.63). Catalysed by polyphosphate glucokinase: J8C02_05990.
* alpha-D-Glucose <=> alpha-D-Glucose 6-phosphate. ATP + alpha-D-Glucose <=> ADP + alpha-D-Glucose 6-phosphate (R01786, EC 2.7.1.2). Catalysed by glucokinase: glk.
* alpha-D-Glucose <=> alpha-D-Glucose 6-phosphate. Polyphosphate + alpha-D-Glucose <=> Polyphosphate + alpha-D-Glucose 6-phosphate (R02189, EC 2.7.1.63). Catalysed by polyphosphate glucokinase: J8C02_05990.
* Benzoyl phosphate <=> Benzoate. Benzoyl phosphate + H2O <=> Benzoate + Orthophosphate (R01421, EC 3.6.1.7). Catalysed by acylphosphatase: J8C02_13535.
* Pyridoxamine <=> Pyridoxal. Pyridoxamine + H2O + Oxygen <=> Pyridoxal + Ammonia + Hydrogen peroxide (R01710, EC 1.4.3.5). Catalysed by pyridoxamine 5'-phosphate oxidase: J8C02_01040.
* Pyridoxine <=> Pyridoxal. Pyridoxine + Oxygen <=> Pyridoxal + Hydrogen peroxide (R01711, EC 1.4.3.5). Catalysed by pyridoxamine 5'-phosphate oxidase: J8C02_01040.
* L-Homoserine <=> O-Phospho-L-homoserine. ATP + L-Homoserine <=> ADP + O-Phospho-L-homoserine (R01771, EC 2.7.1.39). Catalysed by homoserine kinase: thrB (J8C02_10795).
* O-Phospho-L-homoserine <=> L-Threonine. O-Phospho-L-homoserine + H2O <=> L-Threonine + Orthophosphate (R01466, EC 4.2.3.1). Catalysed by threonine synthase: J8C02_02275.
* L-Threonine <=> Glycine. L-Threonine <=> Glycine + Acetaldehyde (R00751, EC 4.1.2.48). Catalysed by threonine aldolase: J8C02_09685.
* L-Homoserine <=> L-Aspartate 4-semialdehyde. L-Homoserine + NAD+ <=> L-Aspartate 4-semialdehyde + NADH + H+ (R01773, EC 1.1.1.3). Catalysed by homoserine dehydrogenase: J8C02_09520.
* L-Homoserine <=> L-Aspartate 4-semialdehyde. L-Homoserine + NADP+ <=> L-Aspartate 4-semialdehyde + NADPH + H+ (R01775, EC 1.1.1.3). Catalysed by homoserine dehydrogenase: J8C02_09520.
* L-Homoserine <=> O-Succinyl-L-homoserine. Succinyl-CoA + L-Homoserine <=> CoA + O-Succinyl-L-homoserine (R01777, EC 2.3.1.46). Catalysed by homoserine O-acetyltransferase/O-succinyltransferase: J8C02_13005.
* (S)-Lactate <=> Pyruvate. (S)-Lactate + NAD+ <=> Pyruvate + NADH + H+ (R00703, EC 1.1.1.27). Catalysed by L-lactate dehydrogenase: J8C02_01485.
* (4R,7R)-4-Isopropenyl-7-methyl-2-oxo-oxepanone <=> (3R)-6-Hydroxy-3-isopropenyl-heptanoate. (4R,7R)-4-Isopropenyl-7-methyl-2-oxo-oxepanone + H2O <=> (3R)-6-Hydroxy-3-isopropenyl-heptanoate (R06390, EC 3.1.1.83). Catalysed by epsilon-lactone hydrolase: J8C02_11395.
* epsilon-Caprolactone <=> 6-Hydroxyhexanoic acid. epsilon-Caprolactone + H2O <=> 6-Hydroxyhexanoic acid (R03751, EC 3.1.1.83). Catalysed by epsilon-lactone hydrolase: J8C02_11395.
* LL-2,6-Diaminoheptanedioate <=> meso-2,6-Diaminoheptanedioate (R02735, EC 5.1.1.7). Catalysed by diaminopimelate epimerase: J8C02_01685.
* meso-2,6-Diaminoheptanedioate <=> L-Lysine. meso-2,6-Diaminoheptanedioate <=> L-Lysine + CO2 (R00451, EC 4.1.1.20). Catalysed by diaminopimelate decarboxylase: lysA (J8C02_05530).
* D-Allose 6-phosphate <=> D-Allulose 6-phosphate (R09030, EC 5.3.1.6). Catalysed by ribose 5-phosphate isomerase B: rpiB.
* 7-Methyl-3-oxo-6-octenoyl-CoA <=> 5-Methylhex-4-enoyl-CoA + Acetyl-CoA. 7-Methyl-3-oxo-6-octenoyl-CoA + CoA <=> 5-Methylhex-4-enoyl-CoA + Acetyl-CoA (R08091, EC 2.3.1.16). Catalysed by acetyl-CoA acyltransferase: J8C02_07160.
* (2E)-5-Methylhexa-2,4-dienoyl-CoA <=> 3-Hydroxy-5-methylhex-4-enoyl-CoA. (2E)-5-Methylhexa-2,4-dienoyl-CoA + H2O <=> 3-Hydroxy-5-methylhex-4-enoyl-CoA (R08093, EC 4.2.1.17). Catalysed by 3-hydroxyacyl-CoA dehydrogenase / enoyl-CoA hydratase / 3-hydroxybutyryl-CoA epimerase: J8C02_11415.
* 3-Hydroxy-5-methylhex-4-enoyl-CoA <=> 5-Methyl-3-oxo-4-hexenoyl-CoA. 3-Hydroxy-5-methylhex-4-enoyl-CoA + NAD+ <=> 5-Methyl-3-oxo-4-hexenoyl-CoA + NADH + H+ (R08094, EC 1.1.1.35). Catalysed by 3-hydroxyacyl-CoA dehydrogenase / enoyl-CoA hydratase / 3-hydroxybutyryl-CoA epimerase: J8C02_11415.
* 5-Methyl-3-oxo-4-hexenoyl-CoA <=> 3-Methylcrotonyl-CoA. 5-Methyl-3-oxo-4-hexenoyl-CoA + CoA <=> 3-Methylcrotonyl-CoA + Acetyl-CoA (R08095, EC 2.3.1.16). Catalysed by acetyl-CoA acyltransferase: J8C02_07160.
* O-Phospho-L-serine <=> 3-Phosphonooxypyruvate. O-Phospho-L-serine + 2-Oxoglutarate <=> 3-Phosphonooxypyruvate + L-Glutamate (R04173, EC 2.6.1.52). Catalysed by phosphoserine aminotransferase: serC (J8C02_04260).
* Protoanemonin <=> cis-Acetylacrylate. Protoanemonin + H2O <=> cis-Acetylacrylate (R05510, EC 3.1.1.45). Catalysed by carboxymethylenebutenolidase: J8C02_06125, J8C02_13215.
* cis-4-Carboxymethylenebut-2-en-4-olide <=> 2-Maleylacetate. cis-4-Carboxymethylenebut-2-en-4-olide + H2O <=> 2-Maleylacetate (R03893, EC 3.1.1.45). Catalysed by carboxymethylenebutenolidase: J8C02_06125, J8C02_13215.
* 1,2-Dichloroethane <=> 2-Chloroethanol. 1,2-Dichloroethane + H2O <=> 2-Chloroethanol + Hydrochloric acid (R05284, EC 3.8.1.5). Catalysed by haloalkane dehalogenase: J8C02_04600.
* Chloroacetaldehyde <=> Chloroacetic acid. Chloroacetaldehyde + NAD+ + H2O <=> Chloroacetic acid + NADH + H+ (R05286, EC 1.2.1.3). Catalysed by aldehyde dehydrogenase (NAD+): J8C02_13940.
* trans-1,3-Dichloropropene <=> trans-3-Chloro-2-propene-1-ol. trans-1,3-Dichloropropene + H2O <=> trans-3-Chloro-2-propene-1-ol + Hydrochloric acid (R05367, EC 3.8.1.5). Catalysed by haloalkane dehalogenase: J8C02_04600.
* trans-3-Chloro-2-propene-1-ol <=> trans-3-Chloroallyl aldehyde. trans-3-Chloro-2-propene-1-ol + NAD+ <=> trans-3-Chloroallyl aldehyde + NADH + H+ (R05233, EC 1.1.1.1). Catalysed by alcohol dehydrogenase, propanol-preferring: adhP.
* trans-3-Chloroallyl aldehyde <=> trans-3-Chloroacrylic acid. trans-3-Chloroallyl aldehyde + H2O <=> trans-3-Chloroacrylic acid + 2 H+ (R05237, EC 1.2.1.3). Catalysed by aldehyde dehydrogenase (NAD+): J8C02_13940.
* cis-1,3-Dichloropropene <=> cis-3-Chloro-2-propene-1-ol. cis-1,3-Dichloropropene + H2O <=> cis-3-Chloro-2-propene-1-ol + Hydrochloric acid (R05368, EC 3.8.1.5). Catalysed by haloalkane dehalogenase: J8C02_04600.
* cis-3-Chloro-2-propene-1-ol <=> cis-3-Chloroallyl aldehyde. cis-3-Chloro-2-propene-1-ol + NAD+ <=> cis-3-Chloroallyl aldehyde + NADH + H+ (R05234, EC 1.1.1.1). Catalysed by alcohol dehydrogenase, propanol-preferring: adhP.
* cis-3-Chloroallyl aldehyde <=> cis-3-Chloroacrylic acid. cis-3-Chloroallyl aldehyde + H2O <=> cis-3-Chloroacrylic acid + 2 H+ (R05238, EC 1.2.1.3). Catalysed by aldehyde dehydrogenase (NAD+): J8C02_13940.
* 1,3,4,6-Tetrachloro-1,4-cyclohexadiene <=> 2,4,5-Trichloro-2,5-cyclohexadiene-1-ol. 1,3,4,6-Tetrachloro-1,4-cyclohexadiene + H2O <=> 2,4,5-Trichloro-2,5-cyclohexadiene-1-ol + Hydrochloric acid (R05369, EC 3.8.1.5). Catalysed by haloalkane dehalogenase: J8C02_04600.
* 2,4,5-Trichloro-2,5-cyclohexadiene-1-ol <=> 2,5-Dichloro-2,5-cyclohexadiene-1,4-diol. 2,4,5-Trichloro-2,5-cyclohexadiene-1-ol + H2O <=> 2,5-Dichloro-2,5-cyclohexadiene-1,4-diol + Hydrochloric acid (R05370, EC 3.8.1.5). Catalysed by haloalkane dehalogenase: J8C02_04600.
* Phenylacetaldehyde <=> Phenylacetic acid. Phenylacetaldehyde + NAD+ + H2O <=> Phenylacetic acid + NADH + H+ (R02536, EC 1.2.1.39). Catalysed by phenylacetaldehyde dehydrogenase: J8C02_13150.
* Benzoylacetyl-CoA <=> Benzoyl-CoA. Benzoylacetyl-CoA + CoA <=> Benzoyl-CoA + Acetyl-CoA (R05506, EC 2.3.1.16). Catalysed by acetyl-CoA acyltransferase: J8C02_07160.
* cis-2-Chloro-4-carboxymethylenebut-2-en-1,4-olide <=> 2-Chloromaleylacetate. cis-2-Chloro-4-carboxymethylenebut-2-en-1,4-olide + H2O <=> 2-Chloromaleylacetate (R05511, EC 3.1.1.45). Catalysed by carboxymethylenebutenolidase: J8C02_06125, J8C02_13215.
* trans-4-Carboxymethylenebut-2-en-4-olide <=> 2-Maleylacetate. trans-4-Carboxymethylenebut-2-en-4-olide + H2O <=> 2-Maleylacetate (R06838, EC 3.1.1.45). Catalysed by carboxymethylenebutenolidase: J8C02_06125, J8C02_13215.
* (4S,7R)-4-Isopropenyl-7-methyl-2-oxo-oxepanone <=> (3S)-6-Hydroxy-3-isopropenyl-heptanoate. (4S,7R)-4-Isopropenyl-7-methyl-2-oxo-oxepanone + H2O <=> (3S)-6-Hydroxy-3-isopropenyl-heptanoate (R06392, EC 3.1.1.83). Catalysed by epsilon-lactone hydrolase: J8C02_11395.
* 2,5-Dichloro-carboxymethylenebut-2-en-4-olide <=> 2,5-Dichloro-4-oxohex-2-enedioate. 2,5-Dichloro-carboxymethylenebut-2-en-4-olide + H2O <=> 2,5-Dichloro-4-oxohex-2-enedioate (R06835, EC 3.1.1.45). Catalysed by carboxymethylenebutenolidase: J8C02_06125, J8C02_13215.
* 1-Hydroxymethylnaphthalene <=> 1-Naphthaldehyde. 1-Hydroxymethylnaphthalene + NAD+ <=> 1-Naphthaldehyde + NADH + H+ (R06917, EC 1.1.1.1). Catalysed by alcohol dehydrogenase, propanol-preferring: adhP.
* (2-Naphthyl)methanol <=> 2-Naphthaldehyde. (2-Naphthyl)methanol + NAD+ <=> 2-Naphthaldehyde + NADH + H+ (R06927, EC 1.1.1.1). Catalysed by alcohol dehydrogenase, propanol-preferring: adhP.
* beta-1,2,3,4,5,6-Hexachlorocyclohexane <=> beta-2,3,4,5,6-Pentachlorocyclohexanol. beta-1,2,3,4,5,6-Hexachlorocyclohexane + H2O <=> beta-2,3,4,5,6-Pentachlorocyclohexanol + Hydrochloric acid (R07669, EC 3.8.1.5). Catalysed by haloalkane dehalogenase: J8C02_04600.
* beta-2,3,4,5,6-Pentachlorocyclohexanol <=> beta-2,3,5,6-Tetrachloro-1,4-cyclohexanediol. beta-2,3,4,5,6-Pentachlorocyclohexanol + H2O <=> beta-2,3,5,6-Tetrachloro-1,4-cyclohexanediol + Hydrochloric acid (R07670, EC 3.8.1.5). Catalysed by haloalkane dehalogenase: J8C02_04600.
* Links (R)-(+)-Citronellal and Citronellate. (R)-(+)-Citronellal + NAD+ + H2O <=> Citronellate + NADH + H+ (R08087, EC 1.2.1.-). Catalysed by citronellol/citronellal dehydrogenase: J8C02_10040.
* Citronellyl-CoA <=> Geranoyl-CoA. Citronellyl-CoA + Acceptor <=> Geranoyl-CoA + Reduced acceptor (R08089, EC 1.3.99.-). Catalysed by citronellyl-CoA dehydrogenase: J8C02_09280.
* Links (S)-(-)-Citronellal and Citronellate. (S)-(-)-Citronellal + NAD+ + H2O <=> Citronellate + NADH + H+ (R08096, EC 1.2.1.-). Catalysed by citronellol/citronellal dehydrogenase: J8C02_10040.
* 5-Fluoromuconolactone <=> 2-Maleylacetate. 5-Fluoromuconolactone + H2O <=> 2-Maleylacetate + Hydrofluoric acid (R08120, EC 3.1.1.45). Catalysed by carboxymethylenebutenolidase: J8C02_06125, J8C02_13215.
* 4-Fluoromuconolactone <=> 2-Maleylacetate. 4-Fluoromuconolactone + H2O <=> 2-Maleylacetate + Hydrofluoric acid (R08121, EC 3.1.1.45). Catalysed by carboxymethylenebutenolidase: J8C02_06125, J8C02_13215.
* 2,3,5-Trichlorodienelactone <=> 2,3,5-Trichloromaleylacetate. 2,3,5-Trichlorodienelactone + H2O <=> 2,3,5-Trichloromaleylacetate (R09136, EC 3.1.1.45). Catalysed by carboxymethylenebutenolidase: J8C02_06125, J8C02_13215.
* 3-Chloro-2-methyldienelactone <=> 3-Chloro-2-methylmaleylacetate. 3-Chloro-2-methyldienelactone + H2O <=> 3-Chloro-2-methylmaleylacetate (R09220, EC 3.1.1.45). Catalysed by carboxymethylenebutenolidase: J8C02_06125, J8C02_13215.
* 2-Chloro-5-methyl-cis-dienelactone <=> 2-Chloro-5-methylmaleylacetate. 2-Chloro-5-methyl-cis-dienelactone + H2O <=> 2-Chloro-5-methylmaleylacetate (R09222, EC 3.1.1.45). Catalysed by carboxymethylenebutenolidase: J8C02_06125, J8C02_13215.
* Links beta-Citronellol and (R)-(+)-Citronellal. beta-Citronellol + NAD+ <=> (R)-(+)-Citronellal + NADH + H+ (R10125, EC 1.1.1.-). Catalysed by citronellol/citronellal dehydrogenase: J8C02_10040.
* Links (-)-Citronellol and (S)-(-)-Citronellal. (-)-Citronellol + NAD+ <=> (S)-(-)-Citronellal + NADH + H+ (R10126, EC 1.1.1.-). Catalysed by citronellol/citronellal dehydrogenase: J8C02_10040.
* 3,24-Dioxocholest-4-en-26-oyl-CoA <=> 3-Oxochol-4-en-24-oyl-CoA. 3,24-Dioxocholest-4-en-26-oyl-CoA + CoA <=> 3-Oxochol-4-en-24-oyl-CoA + Propanoyl-CoA (R13467, EC 2.3.1.16). Catalysed by acetyl-CoA acyltransferase: J8C02_07160.
* 3,22-Dioxochol-4-en-24-oyl-CoA <=> 3-Oxopregnene-20-carboxyl-CoA. 3,22-Dioxochol-4-en-24-oyl-CoA + CoA <=> 3-Oxopregnene-20-carboxyl-CoA + Acetyl-CoA (R13471, EC 2.3.1.16). Catalysed by acetyl-CoA acyltransferase: J8C02_07160.
* 3-[(3aS,4S,5R,7aS)-5-Hydroxy-7a-methyl-1-oxooctahydro-1H-inden-4-yl]-3-oxopropanoyl-CoA <=> (3aS,4S,5R,7aS)-5-Hydroxy-7a-methyl-1-oxooctahydro-1H-indene-4-carboxyl-CoA + Acetyl-CoA. 3-[(3aS,4S,5R,7aS)-5-Hydroxy-7a-methyl-1-oxooctahydro-1H-inden-4-yl]-3-oxopropanoyl-CoA + CoA <=> (3aS,4S,5R,7aS)-5-Hydroxy-7a-methyl-1-oxooctahydro-1H-indene-4-carboxyl-CoA + Acetyl-CoA (R13479, EC 2.3.1.16). Catalysed by acetyl-CoA acyltransferase: J8C02_07160.
* 9-Carboxy-6-methyl-3,7-dioxononanoyl-CoA <=> 7-Carboxy-4-methyl-5-oxoheptanoyl-CoA. 9-Carboxy-6-methyl-3,7-dioxononanoyl-CoA + CoA <=> 7-Carboxy-4-methyl-5-oxoheptanoyl-CoA + Acetyl-CoA (R13483, EC 2.3.1.16). Catalysed by acetyl-CoA acyltransferase: J8C02_07160.

[Modules complete in this genome]
* Pentose phosphate pathway (Pentose phosphate cycle) (M00004)
* Pentose phosphate pathway, oxidative phase, glucose-6P => ribulose-5P (M00006)
* Pentose phosphate pathway, non-oxidative phase, fructose-6P => ribose-5P (M00007)
* Phosphate acetyltransferase-acetate kinase pathway, acetyl-CoA => acetate (M00579)
* CAM (Crassulacean acid metabolism), dark (M00168)
* CAM (Crassulacean acid metabolism), light (M00169)

[Related pathways]
* Glycolysis / Gluconeogenesis; Citrate cycle (TCA cycle); Pentose phosphate pathway; Fructose and mannose metabolism; Ascorbate and aldarate metabolism; Purine metabolism; Glycine, serine and threonine metabolism; Lysine biosynthesis; Lysine degradation; Tyrosine metabolism; Phenylalanine metabolism; Chlorocyclohexane and chlorobenzene degradation; Benzoate degradation; Fluorobenzoate degradation; Inositol phosphate metabolism; Pyruvate metabolism; Toluene degradation; Chloroalkane and chloroalkene degradation; Naphthalene degradation; Aminobenzoate degradation; Glyoxylate and dicarboxylate metabolism; Styrene degradation; Methane metabolism; Carbon fixation by Calvin cycle; Other carbon fixation pathways; Vitamin B6 metabolism; Nicotinate and nicotinamide metabolism; Limonene degradation; Pinene, camphor and geraniol degradation; Nitrogen metabolism; Sulfur metabolism; Caprolactam degradation
